AGORA2 Klebsiella pneumoniae UHKPC57: Methane metabolism
Organism: Klebsiella pneumoniae UHKPC57
6 reactions and 11 genes.
Reactions are grouped by the subsystem they have in other AGORA2 strains.

1. 6-phospho-3-hexuloisomerase, EC 5.3.1.27
   D-arabino-6-Phospho-hex-3-ulose <-> D-Fructose 6-phosphate  (cytoplasm)
   Genes: HK60_RS24425 or WP_002922139.1 or WP_002891476.1 or WP_004180194.1 or WP_004145694.1 or HK60_RS03315 or WP_004178432.1
   MetaNetX MNXR85335

2. aldehyde dehydrogenase (formaldehyde, NAD), EC 1.2.1.46
   formaldehyde + H2O + NAD+ -> Formate + 2 H+ + NADH  (cytoplasm)

3. alpha,beta-Dihydroxyethyl-TPP:formaldehyde glycolaldehydetransferase
   alpha,beta-Dihydroxyethyl-ThDP + formaldehyde <-> glycerone + H+ + Thiamine diphosphate  (cytoplasm)
   Genes: WP_004178739.1

4. D-Xylulose-5-phosphate:formaldehyde glycolaldehydetransferase
   formaldehyde + D-xylulose 5-phosphate(2-) <-> glycerone + Glyceraldehyde 3-phosphate  (cytoplasm)
   Genes: WP_004178739.1

5. formaldehyde dehydrogenase, EC 1.1.1, 1.1.1.284
   hydroxymethylglutathione + NAD+ <-> S-formylglutathionate(1-) + H+ + NADH  (cytoplasm)
   Genes: HK60_RS15800 or WP_020324757.1
   MetaNetX MNXR2062

6. S-(hydroxymethyl)glutathione:NADP+ oxidoreductase, EC 1.1.1.284
   S-(hydroxymethyl)glutathione(1-) + NADP+ <-> S-formylglutathionate(1-) + H+ + NADPH  (cytoplasm)
   Genes: WP_020324096.1 or HK60_RS15800 or WP_020324757.1
   MetaNetX MNXR8605

Genes: HK60_RS24425, WP_002922139.1, WP_002891476.1, WP_004180194.1, WP_004145694.1, HK60_RS03315, WP_004178432.1, WP_004178739.1, HK60_RS15800, WP_020324757.1, WP_020324096.1